# Cardiolipin Biosynthesis CL(8:0/13:0/a-17:0/i-17:0) (SMP0307032)

Organism: Mus musculus
Category: Metabolite Pathway / Metabolic

## Reactions among these elements
1. Dihydroxyacetone phosphate + NADH => Glycerol 3-phosphate + NAD; catalysed by Glycerol-3-phosphate dehydrogenase [NAD(+)], cytoplasmic (Gpd1)
2. Octanoyl-CoA + Glycerol 3-phosphate => Coenzyme A + LysoPA(8:0/0:0); catalysed by Glycerol-3-phosphate acyltransferase (Gpam)
3. LysoPA(8:0/0:0) + Tridecanoyl-CoA => Coenzyme A + PA(8:0/13:0); catalysed by 1-Acyl-sn-glycerol-3-phosphate acyltransferase epsilon

## Proteins
Glycerol-3-phosphate dehydrogenase [NAD(+)], cytoplasmic (Gpd1, P13707); Glycerol-3-phosphate dehydrogenase [NAD(+)], cytoplasmic (Gpd1, Q5DTS5); 1-Acyl-sn-glycerol-3-phosphate acyltransferase epsilon (Agpat5, Q9D1E8); 1-acyl-sn-glycerol-3-phosphate acyltransferase epsilon (Agpat5, Q8CGN6); Phosphatidate cytidylyltransferase 2 (Cds2, Q99L43); Phosphatidate cytidylyltransferase 2 (Cds2, Q6NSU1); CDP-diacylglycerol--glycerol-3-phosphate 3-phosphatidyltransferase, mitochondrial (Pgs1, Q8BHF7); CDP-diacylglycerol--glycerol-3-phosphate 3-phosphatidyltransferase, mitochondrial (Pgs1, Q8R4R7); Phosphatidylglycerophosphatase and protein-tyrosine phosphatase 1 (Ptpmt1, Q66GT5); Phosphatidylglycerophosphatase and protein-tyrosine phosphatase 1 (Ptpmt1, Q9D622); Glycerol-3-phosphate acyltransferase; Cardiolipin synthase

## Genes in the diagram
Gpam, Crls1

## Metabolites
CDP-DG(a-17:0/i-17:0); Coenzyme A; Cytidine monophosphate; Cytidine triphosphate; Dihydroxyacetone phosphate; Glycerol 3-phosphate; Hydrogen Ion; LysoPA(8:0/0:0); NAD; NADH; Octanoyl-CoA; PA(8:0/13:0); PG(16:0/16:0); Phosphate; Pyrophosphate; Tridecanoyl-CoA; Water

## Summary
Cardiolipin (CL) is an important component of the inner mitochondrial membrane where it constitutes about 20% of the total lipid composition. It is essential for the optimal function of numerous enzymes that are involved in mitochondrial energy metabolism (Wikipedia). Cardiolipin biosynthesis occurs mainly in the mitochondria, but there also exists an alternative synthesis route for CDP-diacylglycerol that takes place in the endoplasmic reticulum. This second route may supplement this pathway. All membrane-localized enzymes are coloured dark green in the image. First, dihydroxyacetone phosphate (or glycerone phosphate) from glycolysis is used by the cytosolic enzyme glycerol-3-phosphate dehydrogenase [NAD(+)] to synthesize sn-glycerol 3-phosphate. Second, the mitochondrial outer membrane enzyme glycerol-3-phosphate acyltransferase esterifies an acyl-group to the sn-1 position of sn-glycerol 3-phosphate to form 1-acyl-sn-glycerol 3-phosphate (lysophosphatidic acid or LPA). Third, the enzyme 1-acyl-sn-glycerol-3-phosphate acyltransferase converts LPA into phosphatidic acid (PA or 1,2-diacyl-sn-glycerol 3-phosphate) by esterifying an acyl-group to the sn-2 position of the glycerol backbone. PA is then transferred to the inner mitochondrial membrane to continue cardiolipin synthesis. Fourth, magnesium-dependent phosphatidate cytidylyltransferase catalyzes the conversion of PA into CDP-diacylglycerol. Fifth, CDP-diacylglycerol--glycerol-3-phosphate 3-phosphatidyltransferase synthesizes phosphatidylglycerophosphate (PGP). Sixth, phosphatidylglycerophosphatase and protein-tyrosine phosphatase dephosphorylates PGP to form phosphatidylglycerol (PG). Last, cardiolipin synthase catalyzes the synthesis of cardiolipin by transferring a phosphatidyl group from a second CDP-diacylglycerol to PG. It requires a divalent metal cation cofactor.

## References
PMID 3027100, PMID 3755721, PMID 3015943, PMID 1721057, PMID 16682971, PMID 16141072